Alanine and aspartate metabolism in Catenibacterium mitsuokai DSM 15897
Subsystem of AGORA 1.03 Catenibacterium mitsuokai DSM 15897, a genome-scale metabolic model of Catenibacterium mitsuokai DSM 15897. It holds 9 reactions and 15 genes.

1. Alanine Racemase (ALAR), EC 5.1.1.1
   L-alanine <-> D-alanine  (cytosol)
   Genes: 451640.5.peg.1423

2. D-alanine--D-alanine ligase (EC 6.3.2.4) (ALAALA)
   2 D-alanine + ATP -> ADP + D-Alanyl-D-alanine + H+ + phosphate  (cytosol)
   Genes: 451640.5.peg.796

3. Argininosuccinate Lyase (ARGSL), EC 4.3.2.1
   N(omega)-(L-Arginino)succinate <-> L-argininium(1+) + Fumarate  (cytosol)
   Genes: 451640.5.peg.1469 or 451640.5.peg.2077

4. argininosuccinate synthase, reversible (ARGSSr)
   L-aspartate(1-) + ATP + L-citrulline <-> AMP + N(omega)-(L-Arginino)succinate + H+ + Diphosphate  (cytosol)
   Genes: 451640.5.peg.1468

5. Asparagine Synthase (Glutamine-Hydrolysing) (ASNS1), EC 6.3.5.4
   L-aspartate(1-) + ATP + L-glutamine + H2O -> AMP + L-asparagine + L-glutamate(1-) + H+ + Diphosphate  (cytosol)
   Genes: 451640.5.peg.1893

6. L-Asparagine Amidohydrolase / Cyanoamino Acid Metabolism / Nitrogen Metabolism Ec:3.5.1.1 Ec:3.5.1.38 (r0127)
   L-asparagine + H2O -> L-aspartate(1-) + Ammonium  (cytosol)
   Genes: 451640.5.peg.1171

7. asparagine synthetase (ASNS2), EC 6.3.1.1, 6.3.5.4
   L-aspartate(1-) + ATP + Ammonium -> AMP + L-asparagine + H+ + Diphosphate  (cytosol)
   Genes: 451640.5.peg.834

8. L-aspartase (ASPT), EC 4.3.1.1
   L-aspartate(1-) -> Fumarate + Ammonium  (cytosol)
   Genes: 451640.5.peg.2040 or 451640.5.peg.345

9. Aspartate Transaminase (ASPTA), EC 2.6.1.1
   2-Oxoglutarate + L-aspartate(1-) <-> L-glutamate(1-) + Oxaloacetate  (cytosol)
   Genes: 451640.5.peg.1055 or 451640.5.peg.1283 or 451640.5.peg.139 or 451640.5.peg.2009 or 451640.5.peg.2177